210.7960 (emmamglass/ProbioticsAndWomensHealth): Glycerophospholipid metabolism
Organism: Helicobacter pylori
15 reactions and 10 genes.
The model file names no subsystems; reactions are grouped by the subsystem or pathway that their identifiers have in BiGG, VMH, KEGG or MetaCyc, so a group may be only a fragment of its pathway.
Gene identifiers with a prefix, such as hpi:hp908_0497, appear to be sequence matches in KEGG and can belong to other species.

- Lecithin + H2O <=> 2-Lysolecithin + Fatty acid + H+ in the cytosol. Phosphatidylcholine 2-acylhydrolase (EC 3.1.1.4), encoded by hpi:hp908_0497.
- H2O + Lecithin <=> 3-Lysolecithin + H+ + Fatty acid in the cytosol. Phosphatidylcholine 1-acylhydrolase (EC 3.1.1.32), encoded by hpi:hp908_0497.
- ps_BS + H2O <=> 2-Acyl-sn-glycero-3-phosphoserine + Carboxylic acid + H+ in the cytosol. Phosphatidylserine 1-acylhydrolase (EC 3.1.1.32), encoded by hpi:hp908_0497.
- Phosphatidylethanolamine + H2O <=> L-2-Lysophosphatidylethanolamine + Carboxylic acid + H+ in the cytosol. Phosphatidylethanolamine 2-acylhydrolase (EC 3.1.1.4), encoded by hpi:hp908_0497.
- H2O + Phosphatidylethanolamine <=> L-1-Lysophosphatidylethanolamine + Carboxylic acid + H+ in the cytosol. Phosphatidylethanolamine 1-acylhydrolase (EC 3.1.1.32), encoded by hpi:hp908_0497.
- H+ + ps_BS <=> CO2 + Phosphatidylethanolamine in the cytosol. Phsophatidyl-L-serine carboxy-lyase (EC 4.1.1.65), encoded by lbj:LBJ_1632 or hcn:HPB14_06495.
- H2O + Phosphatidylethanolamine <=> H+ + Aminoethanol + 1,2-diacyl-sn-glycerol 3-phosphate in the cytosol. Phosphatidylethanolamine phosphatidohydrolase (EC 3.1.4.4), encoded by hmr:Hipma_0927.
- CDP-diacylglycerol + H2O <=> 1,2-diacyl-sn-glycerol 3-phosphate + CMP + 2 H+ in the cytosol. CDPdiacylglycerol phosphatidylhydrolase (EC 3.6.1.26), encoded by hpj:jhp_0805.
- CTP + 1,2-diacyl-sn-glycerol 3-phosphate <=> PPi + CDP-diacylglycerol in the cytosol. CTP:phosphatidate cytidyltransferase (EC 2.7.7.41), encoded by hpi:hp908_0226.
- Glycerol-3-phosphate + CDP-diacylglycerol <=> CMP + H+ + Phosphatidylglycerophosphate in the cytosol. CDPdiacylglycerol:sn-glycerol-3-phosphate 3-phosphatidyltransferase (EC 2.7.8.5), encoded by heg:HPGAM_02315.
- Phosphatidylglycerophosphate + H2O <=> Phosphate + Phosphatidylglycerol in the cytosol. Phosphatidylglycerophosphate phosphohydrolase (EC 3.1.3.27), encoded by hpp:HPP12_0746.
- 2 Phosphatidylglycerol <=> Glycerol + Cardiolipin in the cytosol. cardiolipin synthase (EC 2.7.8.-), encoded by fus:HMPREF0409_00645.
- H2O + Lecithin <=> Choline + H+ + 1,2-diacyl-sn-glycerol 3-phosphate in the cytosol. Phosphatidylcholine phosphatidohydrolase (EC 3.1.4.4), encoded by hmr:Hipma_0927.
- Glycerol-3-phosphate + NAD <=> Glycerone-phosphate + NADH + H+ in the cytosol. 1.1.1.8-RXN (EC 1.1.1.94), encoded by hpj:jhp_0895.
- NADP + Glycerol-3-phosphate <=> NADPH + H+ + Glycerone-phosphate in the cytosol. Glycerol-3-Phosphate Dehydrogenase (Nad(P)+)-(Nadp) (EC 1.1.1.94), encoded by hpj:jhp_0895.